KBase model GCF_000147355.1: Lipopolysaccharide biosynthesis
Organism: Sulfurimonas autotrophica DSM 16294
18 reactions and 11 genes.
The model file names no subsystems; reactions are grouped by the subsystem or pathway that their identifiers have in BiGG, VMH, KEGG or MetaCyc, so a group may be only a fragment of its pathway.

reaction | equation | compartment | EC | gene rule | PMID
rxn02331_c0: phosphoenolpyruvate:D-arabinose-5-phosphate C-(1-carboxyvinyl)transferase (phosphate-hydrolysing, 2-carboxy-2-oxoethyl-forming) | H2O + Phosphoenolpyruvate + D-Arabinose5-phosphate -> Phosphate + 3-Deoxy-D-manno-octulosonate8-phosphate | cytosol | 2.5.1.55, 4.1.2.16 | SAUT_RS01865 | -
rxn02404_c0: 3-Deoxy-D-manno-octulosonate-8-phosphate 8-phosphohydrolase | H2O + 3-Deoxy-D-manno-octulosonate8-phosphate -> Phosphate + KDO | cytosol | 3.1.3.45 | SAUT_RS05855 | -
rxn02405_c0: CTP:3-deoxy-D-manno-octulosonate cytidylyltransferase | CTP + KDO -> PPi + H+ + CMP-KDO | cytosol | 2.7.7.38 | SAUT_RS03800 | -
rxn03439_c0: CMP-3-deoxy-D-manno-oct-2-ulosonate:(KDO)-lipid IVA 3-deoxy-D-manno-oct-2-ulosonate transferase | CMP-KDO + KDO-lipid IV(A) -> CMP + H+ + kdo2-lipid iva | cytosol | 2.4.99.13 | - | -
rxn06865_c0: Endotoxin Synthesis (lauroyl transferase) | kdo2-lipid iva + Dodecanoyl-ACP -> Lauroyl-KDO2-lipid IV(A) + ACP | cytosol | 2.3.1.-, 2.3.1.241 | SAUT_RS08800 | -
rxn06848_c0: Endotoxin Synthesis (myristoyl transferase) | Lauroyl-KDO2-lipid IV(A) + Myristoyl-ACP -> kdo2-lipid a + ACP | cytosol | 2.3.1.- | - | -
rxn03182_c0: CMP-3-deoxy-D-manno-oct-2-ulosonate:lipid IVA 3-deoxy-D-manno-oct-2-ulosonate transferase | CMP-KDO + Lipid IV(A) -> CMP + H+ + KDO-lipid IV(A) | cytosol | 2.4.99.12 | - | -
rxn06729_c0: (R)-3-Hydroxytetradecanoly-[acyl-carrier-protein]:UDP-N-acetyl-glucosamine 3-O-(3-hydroxytetradecanoyl)transferase | UDP-N-acetylglucosamine + H+ + HMA -> UDP-3-O-(beta-hydroxymyristoyl)-N-acetylglucosamine + ACP | cytosol | 2.3.1.129 | SAUT_RS07460 | -
rxn03146_c0: UDP-3-O-[(3R)-3-hydroxymyristoyl]-N-acetylglucosamine amidohydrolase | H2O + UDP-3-O-(beta-hydroxymyristoyl)-N-acetylglucosamine <-> Acetate + UDP-3-O-(beta-hydroxymyristoyl)-D-glucosamine | cytosol | 3.5.1.108 | SAUT_RS03545 | -
rxn06723_c0: (3R)-3-hydroxymyristoyl-[acyl-carrier protein]:UDP-3-O-[(3R)-3-hydroxymyristoyl]-alpha-D-glucosamine N-acetyltransferase | UDP-3-O-(beta-hydroxymyristoyl)-D-glucosamine + HMA -> UDP-2,3-bis(3-hydroxytetradecanoyl)glucosamine + ACP | cytosol | 2.3.1.191 | SAUT_RS05570 | -
rxn03159_c0: UDP-2,3-bis(3-hydroxytetradecanoyl)glucosamine:2,3-bis-(3-hydroxytetradecanoyl)-alpha-D-glucosaminyl-1-phosphate 2,3-bis(3-hydroxytetradecanoyl)-glucosaminyltransferase | UDP-2,3-bis(3-hydroxytetradecanoyl)glucosamine + Lipid X <-> UDP + Lipid A disaccharide | cytosol | 2.4.1.182 | SAUT_RS05110 | -
rxn03181_c0: ATP:2,3,2',3'-tetrakis(3-hydroxytetradecanoyl)-D-glucosaminyl-beta-D-1,6-glucosaminyl-alpha-phosphate 4-O'-phosphotransferase | ATP + Lipid A disaccharide <-> ADP + H+ + Lipid IV(A) | cytosol | 2.7.1.130 | SAUT_RS04585 | -
rxn03130_c0: UDP-2,3-bis[(3R)-3-hydroxymyristoyl]-alpha-D-glucosamine 2,3-bis[(3R)-3-hydroxymyristoyl]-beta-D-glucosaminyl 1-phosphate phosphohydrolase | H2O + UDP-2,3-bis(3-hydroxytetradecanoyl)glucosamine -> 2 H+ + UMP + Lipid X | cytosol | 3.6.1.54 | - | -
rxn03917_c0: D-glycero-beta-D-manno-heptose-7-phosphate aldose-ketose-isomerase | Sedoheptulose7-phosphate -> D-Glycero-D-manno-heptose7-phosphate | cytosol | 5.3.1.28 | - | -
rxn03918_c0: ATP:D-glycero-beta-D-manno-heptose 7-phosphate 1-phosphotransferase | ATP + D-Glycero-D-manno-heptose7-phosphate -> ADP + H+ + D-Glycero-D-manno-heptose1-7-bisphosphate | cytosol | 2.7.1.167 | - | -
rxn03919_c0: D-glycero-beta-D-manno-heptose 1,7-bisphosphate 7-phosphohydrolase | H2O + D-Glycero-D-manno-heptose1-7-bisphosphate -> Phosphate + D-Glycero-D-manno-heptose1-phosphate | cytosol | 3.1.3.82 | SAUT_RS07955 | -
rxn03916_c0: ATP:D-glycero-beta-D-manno-heptose 1-phosphate adenylyltransferase | ATP + D-Glycero-D-manno-heptose1-phosphate -> PPi + ADP-D-glycero-D-manno-heptose | cytosol | 2.7.7.70 | - | -
rxn03511_c0: ADP-D-glycero-D-manno-heptose 6-epimerase | ADP-D-glycero-D-manno-heptose <-> ADP-L-glycero-D-manno-heptose | cytosol | 5.1.3.20 | SAUT_RS07930 | -